A KEGG organism pathway
Organism: Vagococcus lutrae (Prokaryotes > Bacteria > Bacilli > Vagococcus)
Projected from a reference pathway through KEGG orthologs, so not all of it need apply to this organism.
Only part of this genome's gene assignments is listed here.

[Reaction sequence 1 (genes listed for only part of it)]
Step 1: D-Fructose 6-phosphate => D-Glucosamine 6-phosphate. L-Glutamine + D-Fructose 6-phosphate <=> L-Glutamate + D-Glucosamine 6-phosphate (R00768, EC 2.6.1.16). Catalysed by glutamine---fructose-6-phosphate transaminase (isomerizing): glmS (M2919_02790).
Step 2: D-Glucosamine 6-phosphate => alpha-D-Glucosamine 1-phosphate. alpha-D-Glucosamine 1-phosphate <=> D-Glucosamine 6-phosphate (R02060, EC 5.4.2.10). Catalysed by phosphoglucosamine mutase: glmM (M2919_00555).
Step 3: alpha-D-Glucosamine 1-phosphate => N-Acetyl-alpha-D-glucosamine 1-phosphate. Acetyl-CoA + alpha-D-Glucosamine 1-phosphate <=> CoA + N-Acetyl-alpha-D-glucosamine 1-phosphate (R05332, EC 2.3.1.157). Catalysed by bifunctional UDP-N-acetylglucosamine pyrophosphorylase / glucosamine-1-phosphate N-acetyltransferase: glmU (M2919_06205).
Step 4: N-Acetyl-alpha-D-glucosamine 1-phosphate => UDP-N-acetyl-alpha-D-glucosamine. UTP + N-Acetyl-alpha-D-glucosamine 1-phosphate <=> Diphosphate + UDP-N-acetyl-alpha-D-glucosamine (R00416, EC 2.7.7.23). Catalysed by bifunctional UDP-N-acetylglucosamine pyrophosphorylase / glucosamine-1-phosphate N-acetyltransferase: glmU.
Step 5: UDP-N-acetyl-alpha-D-glucosamine => UDP-N-acetyl-3-(1-carboxyvinyl)-D-glucosamine. Reaction R00660.
Step 6: UDP-N-acetyl-3-(1-carboxyvinyl)-D-glucosamine => UDP-N-acetylmuramate. UDP-N-acetylmuramate + NAD+ <=> UDP-N-acetyl-3-(1-carboxyvinyl)-D-glucosamine + NADH + H+ (R03191, EC 1.3.1.98). Catalysed by UDP-N-acetylmuramate dehydrogenase: murB (M2919_06280). Alternatively: UDP-N-acetylmuramate + NADP+ <=> UDP-N-acetyl-3-(1-carboxyvinyl)-D-glucosamine + NADPH + H+ (R03192, EC 1.3.1.98). Catalysed by UDP-N-acetylmuramate dehydrogenase: murB.

[Reaction sequence 2]
Step 1: D-Glucose 1-phosphate => dTDP-glucose. dTTP + D-Glucose 1-phosphate <=> Diphosphate + dTDP-glucose (R02328, EC 2.7.7.24). Catalysed by glucose-1-phosphate thymidylyltransferase: rfbA (M2919_08830).
Step 2: dTDP-glucose => dTDP-4-oxo-6-deoxy-D-glucose. dTDP-glucose <=> dTDP-4-oxo-6-deoxy-D-glucose + H2O (R06513, EC 4.2.1.46). Catalysed by dTDP-glucose 4,6-dehydratase: rfbB (M2919_08840).
Step 3: dTDP-4-oxo-6-deoxy-D-glucose <=> dTDP-4-dehydro-beta-L-rhamnose (R06514, EC 5.1.3.13). Catalysed by dTDP-4-dehydrorhamnose 3,5-epimerase: rfbC (M2919_08835).
Step 4: dTDP-4-dehydro-beta-L-rhamnose => dTDP-L-rhamnose. dTDP-L-rhamnose + NADP+ <=> dTDP-4-dehydro-beta-L-rhamnose + NADPH + H+ (R02777, EC 1.1.1.133). Catalysed by dTDP-4-dehydrorhamnose reductase: rfbD (M2919_08845).

[Reaction sequence 3]
Step 1: alpha-D-Glucose => alpha-D-Glucose 6-phosphate. ATP + alpha-D-Glucose <=> ADP + alpha-D-Glucose 6-phosphate (R01786, EC 2.7.1.2). Catalysed by glucokinase: M2919_08670.
Step 2: alpha-D-Glucose 6-phosphate => D-Glucose 1-phosphate. D-Glucose 1-phosphate <=> alpha-D-Glucose 6-phosphate (R00959, EC 5.4.2.2). Catalysed by phosphoglucomutase: M2919_09120.
Step 3: D-Glucose 1-phosphate => UDP-glucose. UTP + D-Glucose 1-phosphate <=> Diphosphate + UDP-glucose (R00289, EC 2.7.7.9). Catalysed by UTP--glucose-1-phosphate uridylyltransferase: galU (M2919_08930).

[Reaction sequence 4 (genes listed for only part of it)]
Step 1: D-Fructose 6-phosphate <=> D-Mannose 6-phosphate. D-Mannose 6-phosphate <=> D-Fructose 6-phosphate (R00772, EC 5.3.1.8). Catalysed by mannose-6-phosphate isomerase: manA (M2919_07180).
Step 2: D-Mannose 6-phosphate <=> D-Mannose 1-phosphate (R01818, EC 5.4.2.8). Catalysed by phosphomannomutase: M2919_09660.
Step 3: D-Mannose 1-phosphate => GDP-mannose. Reaction R00885.

[Further reactions]
* UDP-glucose => UDP-glucuronate. UDP-glucose + H2O + 2 NAD+ <=> UDP-glucuronate + 2 NADH + 2 H+ (R00286, EC 1.1.1.22). Catalysed by UDPglucose 6-dehydrogenase: M2919_08920.
* alpha-D-Galactose 1-phosphate => UDP-alpha-D-galactose. UDP-glucose + alpha-D-Galactose 1-phosphate <=> D-Glucose 1-phosphate + UDP-alpha-D-galactose (R00955, EC 2.7.7.12). Catalysed by UDPglucose--hexose-1-phosphate uridylyltransferase: galT (M2919_02765).
* UDP-glucose <=> UDP-alpha-D-galactose (R00291, EC 5.1.3.2). Catalysed by UDP-glucose 4-epimerase: galE (M2919_02770).
* alpha-D-Glucose 6-phosphate <=> D-Fructose 6-phosphate (R13199, EC 5.3.1.9). Catalysed by glucose-6-phosphate isomerase: M2919_09265.

The pathway described above: Biosynthesis of nucleotide sugars - Vagococcus lutrae
KEGG pathway vlu01250
Class: Pathway map

[Modules complete in this genome]
* UDP-Glc biosynthesis, Glc => UDP-Glc (M00549)
* UDP-Gal biosynthesis, Gal => UDP-Gal (M00554)
* dTDP-L-Rha biosynthesis, Glc-1P => dTDP-L-Rha (M00793)
* UDP-GlcNAc biosynthesis, prokaryotes, Fru-6P => UDP-GlcNAc (M00909)
* UDP-MurNAc biosynthesis, Fru-6P => UDP-MurNAc (M00995)
